D-Glutamine and D-glutamate metabolism in Oligotropha carboxidovorans (strain OM4)
Subsystem of Path2Models BMID000000142538, a genome-scale metabolic model of Oligotropha carboxidovorans (strain OM4). It holds 6 reactions and 8 genes.
The model assigns no subsystems; reactions are grouped by the KEGG pathway of their KEGG reaction, so a group may be only a fragment of its pathway. Arrows are two-way because the pipeline did not curate directions.

reaction | equation | compartment | EC | gene rule | PMID
UDP-N-acetylmuramoyl-L-alanine:D-glutamate ligase(ADP-forming) | H(+) + ADP + phosphate + UDP-N-acetylmuramoyl-L-alanyl-D-glutamate(4-) <-> UDP-N-acetylmuramoyl-L-alaninate(3-) + ATP + D-glutamate | intracellular | 6.3.2.9 | OCA4_c27270 | -
glutamate racemase | L-glutamate <-> D-glutamate | intracellular | 5.1.1.3 | OCA4_c25270 | -
UDP-N-acetylmuramate:L-alanine ligase (ADP-forming) | H(+) + UDP-N-acetylmuramoyl-L-alaninate(3-) + ADP + phosphate <-> ATP + L-alanine zwitterion + UDP-N-acetyl-alpha-D-muramate | intracellular | 6.3.2.8 | OCA4_c27240 | -
L-Glutamine amidohydrolase | H2O + L-glutamine zwitterion <-> NH4(+) + L-glutamate | intracellular | 1.4.1.13, 1.4.7.1, 3.5.1.2, 3.5.1.38, 4.3.3.6, 6.3.5.4, 6.3.5.5 | OCA4_c21160 | -
L-Glutamate:NADP+ oxidoreductase (deaminating) | H2O + NADP(+) + L-glutamate <-> H(+) + NH4(+) + 2-oxoglutarate + NADPH | intracellular | 1.4.1.13, 1.4.1.2, 1.4.1.3, 1.4.1.4 | OCA4_c10460 or OCA4_c09350 or OCA4_c29650 or OCA4_c29660 | -
L-glutamate:NAD+ oxidoreductase (deaminating) | H2O + NAD(+) + L-glutamate <-> H(+) + NADH(2-) + NH4(+) + 2-oxoglutarate | intracellular | 1.4.1.2, 1.4.1.3, 1.4.1.4 | OCA4_c10460 or OCA4_c09350 or OCA4_c29650 or OCA4_c29660 | -